One subsystem of AGORA2 Escherichia coli 99 0713, a genome-scale metabolic model of Escherichia coli 99 0713, version 2.01: 5 reactions and 3 genes.

- 4-Hydroxymethylsalicylate + 2 H+ + NADH + O2 -> 4-Hydroxymethylcatechol + CO2 + H2O + NAD+ in the cytosol. salicylate,NADH:oxygen oxidoreductase (EC 1.14.13.1), encoded by WP_000170147.1. MetaNetX MNXR74932.
- 2 H+ + m-Cresotic acid + NADH + O2 -> 4-Methylcatechol + CO2 + H2O + NAD+ in the cytosol. salicylate,NADH:oxygen oxidoreductase (EC 1.14.13.1), encoded by WP_000170147.1. MetaNetX MNXR60327.
- 2-Methylnaphthalene + Fumarate -> Naphthyl-2-methyl-succinic acid in the cytosol. Spore photoproduct lyase (EC 4.1.99.-), encoded by WP_001076997.1. MetaNetX MNXR74911.
- Naphthyl-2-methyl-succinic acid + Succinyl-CoA <-> Naphthyl-2-methyl-succinyl-CoA + Succinate in the cytosol. Acetyl-CoA:acetoacetyl-CoA transferase, alpha subunit (EC 2.8.3.8) (EC 2.8.3.-), encoded by BE07_RS13290 and BE07_RS13290. MetaNetX MNXR74912.
- 3-Methylsalicylate + 2 H+ + NADH + O2 -> 3-Methylcatechol + CO2 + H2O + NAD+ in the cytosol. salicylate,NADH:oxygen oxidoreductase (EC 1.14.13.1), encoded by WP_000170147.1. MetaNetX MNXR60320.

Subsystem: Naphthalene degradation